One subsystem of draft (petemeng/metagenomics-best-practices), a genome-scale metabolic model of an organism or community that the file does not name: 19 reactions and 6 genes.
The model file names no subsystems; reactions are grouped by the subsystem or pathway that their identifiers have in BiGG, VMH, KEGG or MetaCyc, so a group may be only a fragment of its pathway.

1. Beta-ureidopropionase, EC 3.5.1.6
   N-Carbamoyl-beta-alanine + H2O + 2 H+ -> Beta-Alanine + CO2 + Ammonium  (cytosol)
   Genes: SGB_016__k141_33114_18

2. DATP:uridine 5'-phosphotransferase, EC 2.7.1.48
   DATP + Uridine -> DADP + H+ + UMP  (cytosol)
   Genes: SGB_016__k141_53805_46

3. DCMP deaminase, EC 3.5.4.12
   DCMP + H2O + H+ -> DUMP + Ammonium  (cytosol)
   Genes: SGB_016__k141_26337_21

4. Thymidylate synthase (FAD dependent), EC 2.1.1.148
   DUMP + H+ + 5,10-Methylenetetrahydrofolate + NADPH -> DTMP + NADP+ + 5,6,7,8-Tetrahydrofolate  (cytosol)
   Genes: SGB_016__k141_27877_62

5. DCTP:uridine 5'-phosphotransferase, EC 2.7.1.48
   DCTP + Uridine -> DCDP + H+ + UMP  (cytosol)
   Genes: SGB_016__k141_53805_46

6. DGTP:uridine 5'-phosphotransferase, EC 2.7.1.48
   DGTP + Uridine -> DGDP + H+ + UMP  (cytosol)
   Genes: SGB_016__k141_53805_46

7. DTTP:uridine 5'-phosphotransferase, EC 2.7.1.48
   DTTP + Uridine -> DTDP + H+ + UMP  (cytosol)
   Genes: SGB_016__k141_53805_46

8. DUTP:uridine 5'-phosphotransferase, EC 2.7.1.48
   DUTP + Uridine -> DUDP + H+ + UMP  (cytosol)
   Genes: SGB_016__k141_53805_46

9. DUTP:cytidine 5'-phosphotransferase, EC 2.7.1.48
   Cytidine + DUTP <-> CMP + DUDP + H+  (cytosol)
   Genes: SGB_016__k141_53805_46

10. Pyrimidine-nucleoside phosphorylase (cytosine), EC 2.4.2.2
   Cytosine + Alpha-D-Ribose 1-phosphate <-> Cytidine + Phosphate  (cytosol)
   Genes: SGB_016__k141_42473_28

11. DATP:cytidine 5'-phosphotransferase, EC 2.7.1.48
   Cytidine + DATP -> CMP + DADP + H+  (cytosol)
   Genes: SGB_016__k141_53805_46

12. DCTP:cytidine 5'-phosphotransferase, EC 2.7.1.48
   Cytidine + DCTP -> CMP + DCDP + H+  (cytosol)
   Genes: SGB_016__k141_53805_46

13. DGTP:cytidine 5'-phosphotransferase, EC 2.7.1.48
   Cytidine + DGTP -> CMP + DGDP + H+  (cytosol)
   Genes: SGB_016__k141_53805_46

14. DTTP:cytidine 5'-phosphotransferase, EC 2.7.1.48
   Cytidine + DTTP -> CMP + DTDP + H+  (cytosol)
   Genes: SGB_016__k141_53805_46

15. ITP:cytidine 5'-phosphotransferase, EC 2.7.1.48
   Cytidine + ITP -> CMP + H+ + IDP  (cytosol)
   Genes: SGB_016__k141_53805_46

16. Pyruvate kinase(5), EC 2.7.1.40
   H+ + IDP + Phosphoenolpyruvate -> ITP + Pyruvate  (cytosol)
   Genes: SGB_016__k141_3460_151

17. Uridine kinase (ITP:Uridine), EC 2.7.1.48
   ITP + Uridine -> H+ + IDP + UMP  (cytosol)
   Genes: SGB_016__k141_53805_46

18. UTP:cytidine 5'-phosphotransferase, EC 2.7.1.48
   Cytidine + UTP -> CMP + H+ + UDP  (cytosol)
   Genes: SGB_016__k141_53805_46

19. UTP:uridine 5'-phosphotransferase, EC 2.7.1.48
   Uridine + UTP -> H+ + UDP + UMP  (cytosol)
   Genes: SGB_016__k141_53805_46

Genes: SGB_016__k141_33114_18, SGB_016__k141_53805_46, SGB_016__k141_26337_21, SGB_016__k141_3460_151, SGB_016__k141_42473_28, SGB_016__k141_27877_62

Subsystem: Pyrimidine metabolism